Vitamin B12 metabolism in Salmonella enterica subsp enterica serovar Newport str Shandong 3
Subsystem of AGORA2 Salmonella enterica subsp enterica serovar Newport str Shandong 3, a genome-scale metabolic model of Salmonella enterica subsp enterica serovar Newport str Shandong 3, version 2.01. It holds 35 reactions and 29 genes.

1. adenosylcobinamide-phosphate synthase (ADCPS1), EC 6.3.1.10
   adenosyl-cobyric acid + 1-Aminopropan-2-ol + ATP → Adenosyl cobinamide + ADP + proton + hydrogenphosphate  (cytosol)
   Genes: 1275977.3.890.peg

2. Adenosyl cobinamide kinase (ADOCBIK), EC 2.7.1.156
   Adenosyl cobinamide + ATP → Adenosyl cobinamide phosphate + ADP + proton  (cytosol)
   Genes: G207_RS42715 or (G207_RS41420 or WP_000951820.1)

3. Adenosyl cobinamide phosphate guanyltransferase (ACBIPGT), EC 2.7.1.156
   Adenosyl cobinamide phosphate + GTP + proton → Adenosine-GDP-cobinamide + Diphosphate  (cytosol)
   Genes: 1275977.3.3967_35.peg

4. Adenosylcobalamin 5-phosphate synthase (ADOCBLS), EC 3.1.3.73
   Adenosine-GDP-cobinamide + N1-(alpha-D-ribosyl)-5,6-dimethylbenzimidazole → Adenosylcobalamin + GMP + proton  (cytosol)
   Genes: 1275977.3.3968_37.peg

5. Adenosyl cobinamide kinase (GTP) (ADOCBIK2), EC 2.7.1.156
   Adenosyl cobinamide + GTP → Adenosyl cobinamide phosphate + GDP + proton  (cytosol)
   Genes: G207_RS42715 or (G207_RS41420 or WP_000951820.1)

6. Cobinamide adenyltransferase (CBIAT), EC 2.5.1.17
   ATP + Cobinamide + proton ⇌ Adenosyl cobinamide + triphosphate(5-)  (cytosol)
   Genes: G207_RS25815

7. NADH cobIIalamin oxidoreductase (CBL2D), EC 1.16.1.4
   2 Cob(I)alamin + proton + Nicotinamide adenine dinucleotide ⇌ 2 Cob(II)alamin + Nicotinamide adenine dinucleotide - reduced  (cytosol)
   Genes: G207_RS42540

8. precorrin-3B C17-methyltransferase (CPC3MT), EC 2.1.1.131
   S-Adenosyl-L-methionine + cobalt-precorrin 3 → S-Adenosyl-L-homocysteine + cobalt-precorrin 4  (cytosol)
   Genes: 1275977.3.3957_9.peg or 1275977.3.3958_9.peg

9. S adenosyl L methionine precorrin 1 C methyltransferase (P1CM)
   S-Adenosyl-L-methionine + Precorrin 1 ⇌ S-Adenosyl-L-homocysteine + dihydrosirohydrochlorin  (cytosol)
   Genes: G207_RS37580

10. S adenosyl L methionine uroporphyrinogen III C methyltransferase (UPP3MT3)
   S-Adenosyl-L-methionine + Uroporphyrinogen III ⇌ S-Adenosyl-L-homocysteine + proton + Precorrin 1  (cytosol)
   Genes: G207_RS37580

11. precorrin-2 C20-methyltransferase (PC20M), EC 2.1.1.130
   S-Adenosyl-L-methionine + dihydrosirohydrochlorin → S-Adenosyl-L-homocysteine + proton + Precorrin 3 A  (cytosol)
   Genes: 1275977.3.3961.peg

12. sirohydrochlorin dehydrogenase (NAD) (SHCHD2), EC 1.3.1.76, 2.1.1.107
   dihydrosirohydrochlorin + Nicotinamide adenine dinucleotide → proton + Nicotinamide adenine dinucleotide - reduced + sirohydrochlorin  (cytosol)
   Genes: 1275977.3.2878_1_2.peg or 1275977.3.2878_1_2.peg

13. sirohydrochlorin cobaltochelatase, irreversible (SHCHCC2), EC 4.99.1.3
   Co2+ + sirohydrochlorin → cobalt-precorrin 2 + proton  (cytosol)
   Genes: 1275977.3.3960_3.peg

14. sirohydrochlorin ferrochelatase (SHCHF), EC 2.1.1.107, 1.3.1.76, 4.99.1.4
   Fe2+ + sirohydrochlorin → 3 proton + Siroheme  (cytosol)
   Genes: G207_RS37580 or G207_RS42680

15. precorrin-4 C11-methyltransferase (CPC4MT), EC 2.1.1.133
   S-Adenosyl-L-methionine + cobalt-precorrin 4 → S-Adenosyl-L-homocysteine + cobalt-precorrin 5 + proton  (cytosol)

16. precorrin-5 C1-methyltransferase (CPC5MT), EC 2.1.1.-
   S-Adenosyl-L-methionine + cobalt-precorrin 5 + Water → Acetaldehyde + S-Adenosyl-L-homocysteine + cobalt-precorrin 6 + proton  (cytosol)

17. precorrin-6A reductase (CPC6R), EC 1.3.1.54
   cobalt-precorrin 6 + proton + Nicotinamide adenine dinucleotide phosphate - reduced → cobalt-dihydro-precorrin 6 + Nicotinamide adenine dinucleotide phosphate  (cytosol)
   Genes: 1275977.3.3959_15.peg

18. precorrin-6Y C5,15-methyltransferase (decarboxylating) (CPC6MT), EC 2.1.1.132
   2 S-Adenosyl-L-methionine + cobalt-dihydro-precorrin 6 → 2 S-Adenosyl-L-homocysteine + Carbon dioxide + cobalt-precorrin 8 + proton  (cytosol)
   Genes: 1275977.3.3954_21.peg

19. precorrin-8X methylmutase (CPC8MM), EC 5.4.1.2
   cobalt-precorrin 8 ⇌ Cobyrinate  (cytosol)
   Genes: 1275977.3.3952_24.peg

20. Cob(II)yrinate a,c-diamide synthase (glutamine-hydrolysing) (CYRDAS), EC 6.3.1.-
   2 ATP + Cobyrinate + 2 L-glutamine + Water → 2 ADP + Cob(II)yrinate a,c diamide + 2 L-glutamate + proton + Diphosphate  (cytosol)
   Genes: 1275977.3.3950_27.peg

21. cob(II)yrinic acid a,c-diamide reductase (CYRDAR), EC 1.16.8.1
   2 Cob(II)yrinate a,c diamide + Nicotinamide adenine dinucleotide - reduced → 2 Cob(I)yrinate a,c diamide + proton + Nicotinamide adenine dinucleotide  (cytosol)

22. cob(I)yrinic acid a,c-diamide adenosyltransferase (CYRDAAT), EC 2.5.1.17
   ATP + Cob(I)yrinate a,c diamide + proton → Adenosyl cobyrinate diamide + triphosphate(5-)  (cytosol)
   Genes: 1275977.3.357_31.peg or 1275977.3.3935_31.peg

23. Precorrin-5 C1-methyltransferase, step 2 (CPC5MT2)
   S-Adenosyl-L-methionine + Cobalt-precorrin-5b → S-Adenosyl-L-homocysteine + cobalt-precorrin 6  (cytosol)
   Genes: 1275977.3.3953_13.peg

24. Oxygen Independent coproporphyrinogen-III oxidase (CPPPGO2), EC 1.3.99.22
   2 S-Adenosyl-L-methionine + Coproporphyrinogen III → 2 Carbon dioxide + 2 5-Deoxyadenosine + 2 L-methionine + Protoporphyrinogen IX  (cytosol)
   Genes: G207_RS42970

25. protoporphyrinogen oxidase (anaerobic) (PPPGO3), EC 1.3.3.4
   3 Fumarate + Protoporphyrinogen IX → Protoporphyrin + 3 Succinate  (cytosol)
   Genes: G207_RS45465

26. L threonine kinase (LTHRK), EC 2.7.1.177
   ATP + L-threonine → ADP + proton + L-Threonine O-3-phosphate  (cytosol)

27. threonine-phosphate decarboxylase (THRPD), EC 4.1.1.81
   proton + L-Threonine O-3-phosphate → D-1-Aminopropan-2-ol O-phosphate + Carbon dioxide  (cytosol)
   Genes: 1275977.3.1427.peg

28. adenosylcobinamide-phosphate synthase (ADCPS2), EC 6.3.1.10
   adenosyl-cobyric acid + D-1-Aminopropan-2-ol O-phosphate + ATP → Adenosyl cobinamide phosphate + ADP + proton + hydrogenphosphate  (cytosol)
   Genes: 1275977.3.3951_33.peg

29. precorrin-3B C17-methyltransferase (PC17M), EC 2.1.1.131
   S-Adenosyl-L-methionine + Precorrin 3B → S-Adenosyl-L-homocysteine + 3 proton + Precorrin 4  (cytosol)
   Genes: 1275977.3.3957_9.peg or 1275977.3.3958_9.peg

30. precorrin-4 C11-methyltransferase (PC11M), EC 2.1.1.133
   S-Adenosyl-L-methionine + Precorrin 4 → S-Adenosyl-L-homocysteine + proton + Precorrin 5  (cytosol)
   Genes: 1275977.3.3956.peg

31. precorrin-6A reductase (PC6AR), EC 1.3.1.54
   proton + Nicotinamide adenine dinucleotide phosphate - reduced + Precorrin 6A → Nicotinamide adenine dinucleotide phosphate + Precorrin 6B  (cytosol)
   Genes: 1275977.3.3959_15.peg

32. precorrin-6Y C5,15-methyltransferase (decarboxylating) (PC6YM), EC 2.1.1.132
   2 S-Adenosyl-L-methionine + Precorrin 6B → 2 S-Adenosyl-L-homocysteine + Carbon dioxide + 2 proton + Precorrin 8  (cytosol)
   Genes: 1275977.3.3955_17.peg

33. precorrin-8X methylmutase (PC8XM), EC 5.4.1.2
   proton + Precorrin 8 → Hydrogenobyrinate  (cytosol)
   Genes: 1275977.3.3952_24.peg

34. Hydrogenobyrinate  <=> Hydrogenobyrinate a,c diamide (R05224), EC 6.3.5.9, 6.3.5.11
   2 ATP + 2 L-glutamine + Water + Hydrogenobyrinate → 2 ADP + 2 L-glutamate + proton + Hydrogenobyrinate a,c diamide + Diphosphate  (cytosol)
   Genes: 1275977.3.3950_27.peg

35. alpha-ribazole 5-phosphate phosphatase (RZ5PP), EC 3.1.3.-
   N1-(5-Phospho-alpha-D-ribosyl)-5,6-dimethylbenzimidazole + Water → hydrogenphosphate + N1-(alpha-D-ribosyl)-5,6-dimethylbenzimidazole  (cytosol)
   Genes: G207_RS30880

Genes: 1275977.3.3967_35.peg, 1275977.3.890.peg, 1275977.3.3951_33.peg, G207_RS42715, G207_RS41420, WP_000951820.1, 1275977.3.3968_37.peg, G207_RS25815, G207_RS42540, 1275977.3.3957_9.peg, 1275977.3.3958_9.peg, 1275977.3.3953_13.peg, 1275977.3.3954_21.peg, 1275977.3.3959_15.peg, 1275977.3.3952_24.peg, G207_RS42970, 1275977.3.357_31.peg, 1275977.3.3935_31.peg, 1275977.3.3950_27.peg, G207_RS37580, 1275977.3.3956.peg, 1275977.3.3961.peg, 1275977.3.3955_17.peg, G207_RS45465, G207_RS30880, 1275977.3.3960_3.peg, 1275977.3.2878_1_2.peg, G207_RS42680, 1275977.3.1427.peg